Cardiolipin Biosynthesis CL(16:1(9Z)/18:2(9Z,12Z)/20:3(5Z,8Z,11Z)/20:5(5Z,8Z,11Z,14Z,17Z)) (SMP0084243, PW085261)

Organism: Caenorhabditis elegans
Category: Metabolite Pathway / Metabolic

Reactions
1. NADH + Dihydroxyacetone phosphate + Hydrogen Ion => NAD + Glycerol 3-phosphate; enzyme: Glycerol-3-phosphate dehydrogenase [NAD(+)], cytoplasmic (gpdh-2)
2. Palmitoleyl-CoA + Glycerol 3-phosphate => Coenzyme A + LPA(16:1(9Z)/0:0); enzyme: Probable glycerol-3-phosphate acyltransferase, mitochondrial (acl-6)
3. Linoleoyl-CoA + LPA(16:1(9Z)/0:0) => Coenzyme A + PA(16:1(9Z)/18:2(9Z,12Z)); enzyme: Putative 1-acyl-sn-glycerol-3-phosphate acyltransferase acl-1 (acl-1)
4. Transport: PA(16:1(9Z)/18:2(9Z,12Z)) [Mitochondrial Outer Membrane] => PA(16:1(9Z)/18:2(9Z,12Z)) [Mitochondrial Inner Membrane]
5. PA(16:1(9Z)/18:2(9Z,12Z)) + Cytidine triphosphate => Pyrophosphate + CDP-DG(16:1(9Z)/18:2(9Z,12Z)); enzyme: Phosphatidate cytidylyltransferase (cdgs-1); EC 2.7.7.41
6. CDP-DG(16:1(9Z)/18:2(9Z,12Z)) + Glycerol 3-phosphate => Cytidine monophosphate + PGP(16:1(9Z)/18:2(9Z,12Z)); enzyme: CDP-diacylglycerol--glycerol-3-phosphate 3-phosphatidyltransferase (pgs-1); EC 2.7.8.5
7. Water + PGP(16:1(9Z)/18:2(9Z,12Z)) => PG(16:1(9Z)/18:2(9Z,12Z)) + Phosphate; enzyme: Uncharacterized protein (F13D11.3)
8. CDP-DG(20:3(5Z,8Z,11Z)/20:5(5Z,8Z,11Z,14Z,17Z)) + PG(16:1(9Z)/18:2(9Z,12Z)) => Cytidine monophosphate + CL(16:1(9Z)/18:2(9Z,12Z)/20:3(5Z,8Z,11Z)/20:5(5Z,8Z,11Z,14Z,17Z)); enzyme: Probable cardiolipin synthase (CMP-forming) (crls-1)

Linked pathways
Glycolysis via Dihydroxyacetone phosphate

Proteins
Probable glycerol-3-phosphate dehydrogenase 2 (gpdh-2, P34517); Probable cardiolipin synthase (CMP-forming) (crls-1, O01916); Uncharacterized protein (F13D11.3, Q19388); CDP-diacylglycerol--glycerol-3-phosphate 3-phosphatidyltransferase (pgs-1, Q9BL79); Phosphatidate cytidylyltransferase (cdgs-1, P53439); Putative 1-acyl-sn-glycerol-3-phosphate acyltransferase acl-1 (acl-1, Q93841); Probable glycerol-3-phosphate acyltransferase, mitochondrial (acl-6, Q22949)

Metabolites
CDP-DG(16:1(9Z)/18:2(9Z,12Z)); CDP-DG(20:3(5Z,8Z,11Z)/20:5(5Z,8Z,11Z,14Z,17Z)); CL(16:1(9Z)/18:2(9Z,12Z)/20:3(5Z,8Z,11Z)/20:5(5Z,8Z,11Z,14Z,17Z)); Coenzyme A; Cytidine monophosphate; Cytidine triphosphate; Dihydroxyacetone phosphate; Glycerol 3-phosphate; Hydrogen Ion; LPA(16:1(9Z)/0:0); Linoleoyl-CoA; NAD; NADH; PA(16:1(9Z)/18:2(9Z,12Z)); PG(16:1(9Z)/18:2(9Z,12Z)); PGP(16:1(9Z)/18:2(9Z,12Z)); Palmitoleyl-CoA; Phosphate; Pyrophosphate; Water

Description
Cardiolipin (CL) is an important component of the inner mitochondrial membrane where it constitutes about 20% of the total lipid composition. It is essential for the optimal function of numerous enzymes that are involved in mitochondrial energy metabolism (Wikipedia). Cardiolipin biosynthesis occurs mainly in the mitochondria, but there also exists an alternative synthesis route for CDP-diacylglycerol that takes place in the endoplasmic reticulum. This second route may supplement this pathway. All membrane-localized enzymes are coloured dark green in the image. First, dihydroxyacetone phosphate (or glycerone phosphate) from glycolysis is used by the cytosolic enzyme glycerol-3-phosphate dehydrogenase [NAD(+)] to synthesize sn-glycerol 3-phosphate. Second, the mitochondrial outer membrane enzyme glycerol-3-phosphate acyltransferase esterifies an acyl-group to the sn-1 position of sn-glycerol 3-phosphate to form 1-acyl-sn-glycerol 3-phosphate (lysophosphatidic acid or LPA). Third, the enzyme 1-acyl-sn-glycerol-3-phosphate acyltransferase converts LPA into phosphatidic acid (PA or 1,2-diacyl-sn-glycerol 3-phosphate) by esterifying an acyl-group to the sn-2 position of the glycerol backbone. PA is then transferred to the inner mitochondrial membrane to continue cardiolipin synthesis. Fourth, magnesium-dependent phosphatidate cytidylyltransferase catalyzes the conversion of PA into CDP-diacylglycerol. Fifth, CDP-diacylglycerol--glycerol-3-phosphate 3-phosphatidyltransferase synthesizes phosphatidylglycerophosphate (PGP). Sixth, phosphatidylglycerophosphatase and protein-tyrosine phosphatase dephosphorylates PGP to form phosphatidylglycerol (PG). Last, cardiolipin synthase catalyzes the synthesis of cardiolipin by transferring a phosphatidyl group from a second CDP-diacylglycerol to PG.

References
PMID 22409430, PMID 28978773, PMID 26121959, PMID 7906398, PMID 9851916, PMID 24449268